# Cardiolipin Biosynthesis CL(18:0/20:5(5Z,8Z,11Z,14Z,17Z)/20:2(11Z,14Z)/22:6(4Z,7Z,10Z,13Z,16Z,19Z)) (SMP0251499)

Organism: Homo sapiens
Category: Metabolite Pathway / Metabolic

## Description
Cardiolipin (CL) is an important component of the inner mitochondrial membrane where it constitutes about 20% of the total lipid composition. It is essential for the optimal function of numerous enzymes that are involved in mitochondrial energy metabolism (Wikipedia). Cardiolipin biosynthesis occurs mainly in the mitochondria, but there also exists an alternative synthesis route for CDP-diacylglycerol that takes place in the endoplasmic reticulum. This second route may supplement this pathway. All membrane-localized enzymes are coloured dark green in the image. First, dihydroxyacetone phosphate (or glycerone phosphate) from glycolysis is used by the cytosolic enzyme glycerol-3-phosphate dehydrogenase [NAD(+)] to synthesize sn-glycerol 3-phosphate. Second, the mitochondrial outer membrane enzyme glycerol-3-phosphate acyltransferase esterifies an acyl-group to the sn-1 position of sn-glycerol 3-phosphate to form 1-acyl-sn-glycerol 3-phosphate (lysophosphatidic acid or LPA). Third, the enzyme 1-acyl-sn-glycerol-3-phosphate acyltransferase converts LPA into phosphatidic acid (PA or 1,2-diacyl-sn-glycerol 3-phosphate) by esterifying an acyl-group to the sn-2 position of the glycerol backbone. PA is then transferred to the inner mitochondrial membrane to continue cardiolipin synthesis. Fourth, magnesium-dependent phosphatidate cytidylyltransferase catalyzes the conversion of PA into CDP-diacylglycerol. Fifth, CDP-diacylglycerol--glycerol-3-phosphate 3-phosphatidyltransferase synthesizes phosphatidylglycerophosphate (PGP). Sixth, phosphatidylglycerophosphatase and protein-tyrosine phosphatase dephosphorylates PGP to form phosphatidylglycerol (PG). Last, cardiolipin synthase catalyzes the synthesis of cardiolipin by transferring a phosphatidyl group from a second CDP-diacylglycerol to PG. It requires a divalent metal cation cofactor.

## Proteins
Glycerol-3-phosphate dehydrogenase [NAD(+)], cytoplasmic (GPD1, P21695); 1-Acyl-sn-glycerol-3-phosphate acyltransferase epsilon (AGPAT5, Q9NUQ2); Phosphatidate cytidylyltransferase 2 (CDS2, O95674); CDP-diacylglycerol--glycerol-3-phosphate 3-phosphatidyltransferase, mitochondrial (PGS1, Q32NB8); Phosphatidylglycerophosphatase and protein-tyrosine phosphatase 1 (PTPMT1, Q8WUK0); Cardiolipin synthase (CRLS1, Q9UJA2); Glycerol-3-phosphate acyltransferase

## Genes in the diagram
GPAM

## Metabolites
CDP-DG(18:0/20:5(5Z,8Z,11Z,14Z,17Z)); Coenzyme A; Cytidine monophosphate; Cytidine triphosphate; Dihydroxyacetone phosphate; Eicosapentaenoyl-CoA; Glycerol 3-phosphate; Heptadecanoyl-CoA; Hydrogen Ion; LysoPA(18:0/0:0); NAD; NADH; PA(18:0/20:5(5Z,8Z,11Z,14Z,17Z)); PG(16:0/16:0); PGP(18:0/20:5(5Z,8Z,11Z,14Z,17Z)); Phosphate; Pyrophosphate; Water

## Reactions among these elements
1. Dihydroxyacetone phosphate + NADH => Glycerol 3-phosphate + NAD; catalyst: Glycerol-3-phosphate dehydrogenase [NAD(+)], cytoplasmic (GPD1)
2. CDP-DG(18:0/20:5(5Z,8Z,11Z,14Z,17Z)) + Glycerol 3-phosphate => PGP(18:0/20:5(5Z,8Z,11Z,14Z,17Z)) + Cytidine monophosphate; catalyst: CDP-diacylglycerol--glycerol-3-phosphate 3-phosphatidyltransferase, mitochondrial
3. LysoPA(18:0/0:0) + Eicosapentaenoyl-CoA => Coenzyme A + PA(18:0/20:5(5Z,8Z,11Z,14Z,17Z)); catalyst: 1-Acyl-sn-glycerol-3-phosphate acyltransferase epsilon

## References
PMID 16678169, PMID 21173190, PMID 22409430, PMID 16460752, PMID 24549054, PMID 7772607, PMID 14702039, PMID 17974005